Photosynthesis in an organism or community that the file does not name
Subsystem of ModelinRefCondition_5g2oxpt (SystemsBioinformatics/cbmpy), a genome-scale metabolic model of an organism or community that the file does not name. It holds 11 reactions.
The model file names no subsystems; reactions are grouped by the subsystem or pathway that their identifiers have in BiGG, VMH, KEGG or MetaCyc, so a group may be only a fragment of its pathway.

1. Mehler reaction, EC 1.6.3.2
   H+ + 0.5 O2 + NADPH -> H2O + NADP+  (cytosol)

2. photosystem I (ferrocytochrome)
   2 Ferrocytochrome c6 [thylakoid lumen] + 2 Oxidized ferredoxin [cytosol] + 2 Photon [cytosol] -> 2 Ferricytochrome c6 [thylakoid lumen] + 2 Reduced ferredoxin [cytosol]

3. ferredoxin---NADP+ reductase, EC 1.18.1.2
   H+ + NADP+ + 2 Reduced ferredoxin <-> NADPH + 2 Oxidized ferredoxin  (cytosol)

4. photosystem I (plastocyanin)
   2 Plastocyanin(Cu+) [thylakoid lumen] + 2 Oxidized ferredoxin [cytosol] + 2 Photon [cytosol] -> 2 Plastocyanin(Cu2+) [thylakoid lumen] + 2 Reduced ferredoxin [cytosol]

5. Cyclic Electron Flow
   2 H+ [cytosol] + Plastoquinone [thylakoid lumen] + 2 Reduced ferredoxin [cytosol] -> Plastoquinol [thylakoid lumen] + 2 Oxidized ferredoxin [cytosol]

6. cytochrome oxidase bd (plastocianine-8_ 2 protons) (lumen)
   Plastoquinol + 0.5 O2 -> Plastoquinone + H2O  (thylakoid lumen)

7. photosystem II
   2 H+ [cytosol] + Plastoquinone [thylakoid lumen] + H2O [thylakoid lumen] + 2 Photon [cytosol] -> 2 H+ [thylakoid lumen] + Plastoquinol [thylakoid lumen] + 0.5 O2 [thylakoid lumen]

8. cytochrome b6/f complex
   2 H+ [cytosol] + Plastoquinol [thylakoid lumen] + 2 Plastocyanin(Cu2+) [thylakoid lumen] -> 4 H+ [thylakoid lumen] + Plastoquinone [thylakoid lumen] + 2 Plastocyanin(Cu+) [thylakoid lumen]

9. cytochrome c oxidase, synechocystis (2 protons)
   4 H+ [cytosol] + 2 Plastocyanin(Cu+) [thylakoid lumen] + 0.5 O2 [thylakoid lumen] -> 2 H+ [thylakoid lumen] + 2 Plastocyanin(Cu2+) [thylakoid lumen] + H2O [thylakoid lumen]

10. cytochrome b6/f complex
   2 H+ [cytosol] + 2 Ferricytochrome c6 [thylakoid lumen] + Plastoquinol [thylakoid lumen] -> 4 H+ [thylakoid lumen] + 2 Ferrocytochrome c6 [thylakoid lumen] + Plastoquinone [thylakoid lumen]

11. cytochrome c oxidase, synechocystis (2 protons)
   4 H+ [cytosol] + 2 Ferrocytochrome c6 [thylakoid lumen] + 0.5 O2 [thylakoid lumen] -> 2 H+ [thylakoid lumen] + 2 Ferricytochrome c6 [thylakoid lumen] + H2O [thylakoid lumen]